Cardiolipin Biosynthesis CL(i-13:0/a-13:0/i-13:0/i-22:0)[rac] (SMP0408788)

Organism: Mus musculus
Category: Metabolite Pathway / Metabolic

Description:
Cardiolipin (CL) is an important component of the inner mitochondrial membrane where it constitutes about 20% of the total lipid composition. It is essential for the optimal function of numerous enzymes that are involved in mitochondrial energy metabolism (Wikipedia). Cardiolipin biosynthesis occurs mainly in the mitochondria, but there also exists an alternative synthesis route for CDP-diacylglycerol that takes place in the endoplasmic reticulum. This second route may supplement this pathway. All membrane-localized enzymes are coloured dark green in the image. First, dihydroxyacetone phosphate (or glycerone phosphate) from glycolysis is used by the cytosolic enzyme glycerol-3-phosphate dehydrogenase [NAD(+)] to synthesize sn-glycerol 3-phosphate. Second, the mitochondrial outer membrane enzyme glycerol-3-phosphate acyltransferase esterifies an acyl-group to the sn-1 position of sn-glycerol 3-phosphate to form 1-acyl-sn-glycerol 3-phosphate (lysophosphatidic acid or LPA). Third, the enzyme 1-acyl-sn-glycerol-3-phosphate acyltransferase converts LPA into phosphatidic acid (PA or 1,2-diacyl-sn-glycerol 3-phosphate) by esterifying an acyl-group to the sn-2 position of the glycerol backbone. PA is then transferred to the inner mitochondrial membrane to continue cardiolipin synthesis. Fourth, magnesium-dependent phosphatidate cytidylyltransferase catalyzes the conversion of PA into CDP-diacylglycerol. Fifth, CDP-diacylglycerol--glycerol-3-phosphate 3-phosphatidyltransferase synthesizes phosphatidylglycerophosphate (PGP). Sixth, phosphatidylglycerophosphatase and protein-tyrosine phosphatase dephosphorylates PGP to form phosphatidylglycerol (PG). Last, cardiolipin synthase catalyzes the synthesis of cardiolipin by transferring a phosphatidyl group from a second CDP-diacylglycerol to PG. It requires a divalent metal cation cofactor.

References:
PMID 3027100, PMID 3755721, PMID 3015943, PMID 1721057, PMID 16682971, PMID 16141072